One subsystem of SRR9206332.asm1 (Gibbons-Lab/2021_microbiome_course_data), a genome-scale metabolic model of an organism or community that the file does not name: 10 reactions and 6 genes.
The model file names no subsystems; reactions are grouped by the subsystem or pathway that their identifiers have in BiGG, VMH, KEGG or MetaCyc, so a group may be only a fragment of its pathway.

reaction | equation | compartment | EC | gene rule | PMID
3  nucleotidase  guanosine 3  phosphate | Guanosine 3 phosphate + H2O <=> Guanosine + Phosphate | cytosol | 3.1.3.6 | k141_14_198 | -
Deoxycytidine kinase | ATP + Deoxycytidine => ADP + DCMP + H+ | cytosol | 2.7.1.145, 2.7.1.213, 2.7.1.74 | k141_34_32 | -
Deoxyinosine kinase | ATP + Deoxyinosine => ADP + DIMP C10H12N4O7P + H+ | cytosol | - | k141_11_38 | -
NAD kinase  GTP | GTP + NAD+ => GDP + H+ + NADP+ | cytosol | 2.7.1.23 | k141_65_15 | -
NAD kinase  dATP | DATP + NAD+ => DADP + H+ + NADP+ | cytosol | 2.7.1.23 | k141_65_15 | -
NAD kinase  dGTP | DGTP + NAD+ => DGDP + H+ + NADP+ | cytosol | 2.7.1.23 | k141_65_15 | -
NAD kinase  dCTP | DCTP + NAD+ => DCDP + H+ + NADP+ | cytosol | 2.7.1.23 | k141_65_15 | -
NAD kinase  dTTP | DTTP + NAD+ => DTDP + H+ + NADP+ | cytosol | 2.7.1.23 | k141_65_15 | -
Phosphoribosylformylglycinamidine synthase | ATP + N2-Formyl-N1-(5-phospho-D-ribosyl)glycinamide + L-Glutamine + H2O => ADP + 2-(Formamido)-N1-(5-phospho-D-ribosyl)acetamidine + L-Glutamate + 2 H+ + Phosphate | cytosol | 6.3.5.3 | k141_3_20 | -
Phosphoribosylaminoimidazole synthetase | ATP + 2-(Formamido)-N1-(5-phospho-D-ribosyl)acetamidine => ADP + 5-amino-1-(5-phospho-D-ribosyl)imidazole + H+ + Phosphate | cytosol | 6.3.3.1 | k141_3_17 | -

Genes: k141_14_198, k141_34_32, k141_11_38, k141_65_15, k141_3_17, k141_3_20

Subsystem: Nucleotides and nucleic acids